Fatty acid biosynthesis in Gardnerella vaginalis
Subsystem of 2702.445 (emmamglass/bacterialvaginosis_interactions), a genome-scale metabolic model of Gardnerella vaginalis. It holds 33 reactions and 3 genes.
The model file names no subsystems; reactions are grouped by the subsystem or pathway that their identifiers have in BiGG, VMH, KEGG or MetaCyc, so a group may be only a fragment of its pathway.
The model names genes by KEGG entries, such as gvg:HMPREF0421_20805. These are probably homologs, not this organism's own genes.

1. Acyl-Coenzyme A Ligase (rxn37337_c), EC 6.2.1.3
   Palmitate + ATP + CoA => Palmitoyl-CoA + PPi + AMP + H+  (cytosol)
   Genes: gvg:HMPREF0421_20805 or gvh:HMPREF9231_0834

2. [Acyl-Carrier-Protein] Acetyltransferase (rxn05458_c)
   CoA + H+ + hexadecanoyl-acp <=> Palmitoyl-CoA + ACP  (cytosol)

3. 3-oxoacyl-[acyl-carrier-protein] synthase (rxn31276_c), EC 2.3.1.179, 2.3.1.180, 2.3.1.41
   Myristoyl-ACP + Malonyl-acyl-carrierprotein- <=> 3-oxohexadecanoyl-acp + CO2 + ACP  (cytosol)
   Genes: gvg:HMPREF0421_21228

4. (3R)-3-Hydroxypalmitoyl-[acyl-carrier-protein]:NADP+ oxidoreductase (rxn31257_c), EC 1.1.1.100, 2.3.1.85, 2.3.1.86
   R-3-hydroxypalmitoyl-acyl-carrierprotein- + NADP + 2 H+ <=> NADPH + 3-oxohexadecanoyl-acp  (cytosol)
   Genes: gvg:HMPREF0421_21228

5. Acetoacetyl-[Acyl-Carrier Protein] Synthase (rxn37965_c), EC 2.3.1.179, 2.3.1.180, 2.3.1.41
   Acetyl-ACP + Malonyl-acyl-carrierprotein- <=> Acetoacetyl-ACP + CO2 + ACP  (cytosol)
   Genes: gvg:HMPREF0421_21228

6. (3R)-3-Hydroxybutanoyl-[acyl-carrier protein]:NADP+ oxidoreductase (rxn31254_c), EC 1.1.1.100, 2.3.1.85, 2.3.1.86
   (R)-3-Hydroxybutanoyl-[acyl-carrier protein] + NADP <=> NADPH + Acetoacetyl-ACP  (cytosol)
   Genes: gvg:HMPREF0421_21228

7. 3-Oxoacyl-[Acyl-Carrier-Protein] Synthase Homolog (rxn30096_c), EC 2.3.1.-, 2.3.1.179, 2.3.1.41
   hexadecanoyl-acp + H+ + Malonyl-acyl-carrierprotein- <=> 3-Oxostearoyl-[acp] + CO2 + ACP  (cytosol)
   Genes: gvg:HMPREF0421_21228

8. Beta-Ketoacyl-Acp Synthetase (rxn38490_c), EC 2.3.1.179, 2.3.1.180, 2.3.1.41
   Dodecanoyl-ACP + Malonyl-acyl-carrierprotein- <=> CO2 + 3-oxotetradecanoyl-acp + ACP  (cytosol)
   Genes: gvg:HMPREF0421_21228

9. 3-Oxo-Meristoyl-[Acyl-Carrier Protein] Reductase (rxn38492_c), EC 1.1.1.100, 2.3.1.85, 2.3.1.86
   HMA + NADP <=> 3-oxotetradecanoyl-acp + NADPH  (cytosol)
   Genes: gvg:HMPREF0421_21228

10. 3-oxo-dodecanoyl-[acyl-carrier protein] synthase (rxn38487_c), EC 2.3.1.179, 2.3.1.180, 2.3.1.41
   Decanoyl-ACP + Malonyl-acyl-carrierprotein- <=> CO2 + 3-oxododecanoyl-acp + ACP  (cytosol)
   Genes: gvg:HMPREF0421_21228

11. 3-Oxo-Dodecanoyl-[Acyl-Carrier Protein] Reductase (rxn38489_c), EC 1.1.1.100, 2.3.1.85, 2.3.1.86
   D-3-Hydroxydodecanoyl-[acp] + NADP <=> 3-oxododecanoyl-acp + NADPH  (cytosol)
   Genes: gvg:HMPREF0421_21228

12. FabD (rxn30156_c), EC 2.3.1.39, 2.3.1.85, 2.3.1.86
   Malonyl-CoA + H+ + ACP <=> CoA + Malonyl-acyl-carrierprotein-  (cytosol)
   Genes: gvg:HMPREF0421_21228

13. 3-oxo-decanoyl-[acyl-carrier protein] synthase (rxn38486_c), EC 2.3.1.179, 2.3.1.180, 2.3.1.41
   Octanoyl-ACP + Malonyl-acyl-carrierprotein- <=> 3-oxodecanoyl-acp + CO2 + ACP  (cytosol)
   Genes: gvg:HMPREF0421_21228

14. (3R)-3-Hydroxydecanoyl-[acyl-carrier-protein]:NADP+ oxidoreductase (rxn31255_c), EC 1.1.1.100, 2.3.1.85, 2.3.1.86
   (R)-3-Hydroxydecanoyl-[acyl-carrier protein] + NADP <=> NADPH + H+ + 3-oxodecanoyl-acp  (cytosol)
   Genes: gvg:HMPREF0421_21228

15. 3-oxoacyl-[acyl-carrier-protein] synthase III, beta-ketoacyl-ACP synthase III / 3-ketoacyl-acyl carrier protein synthase III (KAS III) (rxn31225_c), EC 2.3.1.179, 2.3.1.180, 2.3.1.38
   Acetyl-CoA + ACP <=> CoA + Acetyl-ACP  (cytosol)
   Genes: gvg:HMPREF0421_21228

16. 3-oxo-hexanoyl-[acyl-carrier protein] synthase (rxn38482_c), EC 2.3.1.179, 2.3.1.180, 2.3.1.41
   Butyryl-ACP + Malonyl-acyl-carrierprotein- <=> 3-Oxohexanoyl-[acp] + CO2 + ACP  (cytosol)
   Genes: gvg:HMPREF0421_21228

17. 3-Hydroxyhexanoyl-[Acyl-Carrier Protein] Reductase (rxn38484_c), EC 1.1.1.100, 2.3.1.85, 2.3.1.86
   NADP + D-3-Hydroxyhexanoyl-[acp] <=> NADPH + 3-Oxohexanoyl-[acp]  (cytosol)
   Genes: gvg:HMPREF0421_21228

18. 3-oxo-octanoyl-[acyl-carrier protein] synthase (rxn38485_c), EC 2.3.1.179, 2.3.1.180, 2.3.1.41
   H+ + Hexanoyl-ACP + Malonyl-acyl-carrierprotein- <=> CO2 + 3-oxooctanoyl-acp + ACP  (cytosol)
   Genes: gvg:HMPREF0421_21228

19. (3R)-3-Hydroxyoctanoyl-[acyl-carrier-protein]:NADP+ oxidoreductase (rxn31256_c), EC 1.1.1.100, 2.3.1.85, 2.3.1.86
   (R)-3-Hydroxyoctanoyl-[acyl-carrier protein] + NADP <=> 3-oxooctanoyl-acp + NADPH + H+  (cytosol)
   Genes: gvg:HMPREF0421_21228

20. Trans Dodec-2-Enoyl-[Acp] Reductase (rxn25749_c), EC 1.3.1.9, 2.3.1.86
   Dodecanoyl-ACP + NAD <=> (2E)-Dodecenoyl-[acp] + NADH + 2 H+  (cytosol)
   Genes: gvg:HMPREF0421_21228

21. Fatty-Acid Synthase (rxn31325_c), EC 2.3.1.85, 2.3.1.86, 4.2.1.58
   D-3-Hydroxydodecanoyl-[acp] <=> H2O + (2E)-Dodecenoyl-[acp]  (cytosol)
   Genes: gvg:HMPREF0421_21228

22. 2enoyl-acp reductase (c10:0) (rxn31272_c), EC 1.3.1.9, 2.3.1.86
   Decanoyl-ACP + NAD <=> (2E)-Decenoyl-[acp] + NADH + 2 H+  (cytosol)
   Genes: gvg:HMPREF0421_21228

23. Fatty-Acid Synthase (rxn31324_c), EC 2.3.1.85, 2.3.1.86, 4.2.1.58
   (R)-3-Hydroxydecanoyl-[acyl-carrier protein] <=> H2O + H+ + (2E)-Decenoyl-[acp]  (cytosol)
   Genes: gvg:HMPREF0421_21228

24. Fatty-Acid Synthase (rxn31323_c), EC 2.3.1.85, 2.3.1.86, 4.2.1.58
   (R)-3-Hydroxyoctanoyl-[acyl-carrier protein] <=> (2E)-Octenoyl-[acp] + H2O  (cytosol)
   Genes: gvg:HMPREF0421_21228

25. Trans Oct-2-Enoyl-[Acp] Reductase (rxn25746_c), EC 1.3.1.9, 2.3.1.86
   Octanoyl-ACP + NAD <=> NADH + H+ + (2E)-Octenoyl-[acp]  (cytosol)
   Genes: gvg:HMPREF0421_21228

26. Fatty-Acid Synthase (rxn31326_c), EC 2.3.1.85, 2.3.1.86, 4.2.1.59
   HMA <=> (2E)-Tetradecenoyl-[acp] + H2O  (cytosol)
   Genes: gvg:HMPREF0421_21228

27. C-acyltransferase(decarboxylating, oxoacyl- and enoyl-reducing) (rxn31275_c), EC 1.3.1.9, 2.3.1.86
   NAD + Myristoyl-ACP <=> NADH + 2 H+ + (2E)-Tetradecenoyl-[acp]  (cytosol)
   Genes: gvg:HMPREF0421_21228

28. 2enoyl-acp reductase (c16:0) (rxn31277_c), EC 1.3.1.9, 2.3.1.86
   NAD + hexadecanoyl-acp <=> (2E)-Hexadecenoyl-[acp] + NADH + H+  (cytosol)
   Genes: gvg:HMPREF0421_21228

29. Fatty-Acid Synthase (rxn31327_c), EC 2.3.1.85, 2.3.1.86, 4.2.1.61
   2 H+ + R-3-hydroxypalmitoyl-acyl-carrierprotein- <=> H2O + (2E)-Hexadecenoyl-[acp]  (cytosol)
   Genes: gvg:HMPREF0421_21228

30. Trans Hex-2-Enoyl-[Acp]-Reductase (rxn25745_c), EC 1.3.1.9, 2.3.1.86
   Hexanoyl-ACP + NAD <=> (2E)-Hexenoyl-[acp] + NADH + H+  (cytosol)
   Genes: gvg:HMPREF0421_21228

31. Fatty-Acid Synthase (rxn31322_c), EC 2.3.1.85, 2.3.1.86, 4.2.1.58
   D-3-Hydroxyhexanoyl-[acp] <=> H2O + (2E)-Hexenoyl-[acp]  (cytosol)
   Genes: gvg:HMPREF0421_21228

32. 2enoyl-acp reductase (c4:0) (rxn31253_c), EC 1.3.1.9, 2.3.1.86
   Butyryl-ACP + NAD <=> But-2-enoyl-[acyl-carrier protein] + NADH + 2 H+  (cytosol)
   Genes: gvg:HMPREF0421_21228

33. Crotonoyl-[Acyl-Carrier-Protein] Hydratase (rxn31321_c), EC 4.2.1.58
   (R)-3-Hydroxybutanoyl-[acyl-carrier protein] <=> H2O + But-2-enoyl-[acyl-carrier protein]  (cytosol)
   Genes: gvg:HMPREF0421_21228